Pentose and glucuronate interconversions in Cutibacterium acnes HL005PA4
Subsystem of AGORA2 Cutibacterium acnes HL005PA4, a genome-scale metabolic model of Cutibacterium acnes HL005PA4, version 2.01. It holds 18 reactions and 26 genes.

1. D-Arabinonate hydro-lyase
   D-Arabinonate <=> 2-Dehydro-3-deoxy-D-xylonate + Water  (cytosol)
   Genes: WP_002525536.1

2. L-arabinose isomerase, EC 5.3.1.4
   L-arabinose <=> L-Ribulose  (cytosol)
   Genes: HMPREF9597_RS08840 or HMPREF9597_RS09645 or HMPREF9597_RS06780
   MetaNetX MNXR5440

3. GDP-L-galactose phosphorylase
   hydrogenphosphate + GDP-L-galactose <=> D-galactopyranose 1-phosphate + GDP + proton  (cytosol)
   Genes: WP_014172598.1

4. L-Galactono-1,4-lactone:oxygen 3-oxidoreductase
   L-Galactono-1,4-lactone + O2 <=> L-ascorbate + Hydrogen peroxide + proton  (cytosol)
   Genes: WP_002523018.1 or WP_002547745.1

5. D-Galactono-1,4-lactone hydroxyacylhydrolase
   gamma-D-Galactonolactone + Water <=> D-Galactonate + proton  (cytosol)
   Genes: WP_002524074.1

6. ATP:D-galacturonate 1-phosphotransferase
   ATP + D-Galacturonate <=> ADP + D-Galacturonate 1-phosphate  (cytosol)
   Genes: WP_002515978.1

7. glucuronate isomerase (D-glucuronate), EC 5.3.1.12
   D-glucuronate <=> D-Fructuronate  (cytosol)
   Genes: HMPREF9597_RS08990 or WP_002525552.1
   MetaNetX MNXR2849

8. Mannonate oxidoreductase, EC 1.1.1.57
   D-Mannonate + Nicotinamide adenine dinucleotide <=> D-Fructuronate + proton + Nicotinamide adenine dinucleotide - reduced  (cytosol)
   Genes: HMPREF9597_RS08995
   MetaNetX MNXR3421

9. glucuronate isomerase (D-galacturonate), EC 5.3.1.12
   D-Galacturonate <=> D-Tagaturonate  (cytosol)
   Genes: WP_002525552.1 or HMPREF9597_RS08990
   MetaNetX MNXR84894

10. D-mannonate hydrolyase, EC 4.2.1.8
   D-Mannonate => 2-Dehydro-3-deoxy-D-gluconate + Water  (cytosol)
   Genes: HMPREF9597_RS09000 or WP_002515832.1
   MetaNetX MNXR3617

11. 2-dehydro-3-deoxygluconokinase, EC 2.7.1.178, 2.7.1.45
   2-Dehydro-3-deoxy-D-gluconate + ATP => 2-Dehydro-3-deoxy-D-gluconate 6-phosphate + ADP + proton  (cytosol)
   Genes: HMPREF9597_RS07130

12. L-ribulose-5-phosphate 3-epimerase, EC 5.1.3.22, 5.-.-.-
   L-Ribulose 5-phosphate <=> L-Xylulose 5-phosphate  (cytosol)
   Genes: 765099.3.1133_38.peg
   MetaNetX MNXR5347

13. L-ribulose-phosphate 4-epimerase, EC 5.1.3.4
   L-Ribulose 5-phosphate <=> D-xylulose 5-phosphate(2-)  (cytosol)
   Genes: HMPREF9597_RS04235 or WP_002517932.1 or HMPREF9597_RS09010 or WP_002515754.1
   MetaNetX MNXR4588

14. UDP galactose:undecaprenyl-phosphate galactose phosphotransferase
   Undecaprenyl phosphate + UDP-D-galactose(2-) <=> alpha-D-Galactosyl-diphosphoundecaprenol + UMP  (cytosol)
   Genes: HMPREF9597_RS07235

15. UDP-glucose 4,6-hydro-lyase (UDP-4-dehydro-6-deoxy-D-glucose-forming)
   UDPglucose <=> Water + UDP-4-dehydro-6-deoxy-D-glucose  (cytosol)
   Genes: WP_002515832.1 or HMPREF9597_RS09000

16. UDPglucoseNAD+ oxidoreductase, EC 1.1.1.22
   Water + 2 Nicotinamide adenine dinucleotide + UDPglucose <=> 3 proton + 2 Nicotinamide adenine dinucleotide - reduced + UDP-D-glucuronate  (cytosol)
   Genes: HMPREF9597_RS02985 or WP_002515177.1
   MetaNetX MNXR70030

17. UDPglucuronate 4-epimerase
   UDP-D-glucuronate <=> UDPgalacturonate  (cytosol)
   Genes: WP_002513611.1

18. xylose isomerase, EC 5.3.1.5
   aldehydo-D-xylose <=> D-xylulose  (cytosol)
   Genes: WP_002524466.1 or HMPREF9597_RS09890
   MetaNetX MNXR93714